One subsystem of 1898205.8 (emmamglass/ProbioticsAndWomensHealth), a genome-scale metabolic model of Oscillospiraceae bacterium: 3 reactions and 3 genes.
The model file names no subsystems; reactions are grouped by the subsystem or pathway that their identifiers have in BiGG, VMH, KEGG or MetaCyc, so a group may be only a fragment of its pathway.
Identifiers like capr:EQM14_08060 are KEGG genes, often of other species, which seem to stand in for this genome's matching genes.

1. UDP-N-acetylmuramate:L-alanine ligase (ADP-forming), EC 6.3.2.8
   UDP-MurNAc + ATP + L-Alanine => UDP-N-acetylmuramoyl-L-alanine + ADP + Phosphate + H+  (cytosol)
   Genes: capr:EQM14_08060

2. UDP-N-acetylmuramoyl-L-alanine:D-glutamate ligase(ADP-forming), EC 6.3.2.9
   UDP-N-acetylmuramoyl-L-alanine + ATP + D-Glutamate => UDP-N-acetylmuramoyl-L-alanyl-D-glutamate + ADP + Phosphate + H+  (cytosol)
   Genes: rbp:B6259_00745

3. Glutamate Racemase, EC 5.1.1.3
   L-Glutamate <=> D-Glutamate  (cytosol)
   Genes: rho:RHOM_12735

Subsystem: D-Glutamine and D-glutamate metabolism